One subsystem of blankName (saracardoso/Metabolic_Models), a genome-scale metabolic model of Homo sapiens: 74 reactions and 66 genes.

1. MAR00453, EC 1.1.1.1, 1.1.1.2, 1.1.1.21, 1.1.1.72
   glyceraldehyde + H+ + NADPH <-> glycerol + NADP+  (cytosol)
   Genes: AKR1B1 or AKR1A1 or ADH6 or ADH1A or ADH7 or ADH1B or ADH5 or AKR1B10 or ADH4 or ADH1C
   Evidence: PMID 11716357, 6753936, 6815419, 8916913, 9693960

2. MAR00456, EC 1.2.1.3
   glyceraldehyde + H2O + NAD+ -> glycerate + 2 H+ + NADH  (cytosol)
   Genes: ALDH3A2 or ALDH2 or ALDH1B1 or ALDH9A1 or ALDH7A1
   Evidence: PMID 12705826, 170276, 6189823, 6285247, 8155713 Closed in the default model.

3. MAR00458, EC 1.1.1.1, 1.1.1.2, 1.1.1.21, 1.1.1.72
   glycerol + NADP+ -> glyceraldehyde + H+ + NADPH  (mitochondria)
   Genes: AKR1B1 or AKR1A1 or ADH6 or ADH1A or ADH7 or ADH1B or ADH5 or AKR1B10 or ADH4 or ADH1C
   Evidence: PMID 11716357, 6753936, 6815419, 8916913, 9693960 Closed in the default model.

4. MAR00459, EC 1.2.1.3
   glyceraldehyde + H2O + NAD+ -> glycerate + 2 H+ + NADH  (mitochondria)
   Genes: ALDH3A2 or ALDH2 or ALDH1B1 or ALDH9A1 or ALDH7A1
   Evidence: PMID 12705826, 170276, 6189823, 6285247, 8155713 Closed in the default model.

5. MAR00486, EC 2.3.1.15
   lauroyl-CoA + sn-glycerol-3-phosphate -> 1-acylglycerol-3P-laur + CoA  (cytosol)
   Genes: GPAM or GPAT3 or GPAT4 or GPAT2
   Evidence: PMID 12573444, 17170135, 17389595

6. MAR00487, EC 2.3.1.15
   sn-glycerol-3-phosphate + tridecanoyl-CoA -> 1-acylglycerol-3P-tridec + CoA  (cytosol)
   Genes: GPAM or GPAT3 or GPAT4 or GPAT2
   Evidence: PMID 12573444, 17170135, 17389595

7. MAR00488, EC 2.3.1.15
   myristoyl-CoA + sn-glycerol-3-phosphate -> 1-acylglycerol-3P-myrist + CoA  (cytosol)
   Genes: GPAM or GPAT3 or GPAT4 or GPAT2
   Evidence: PMID 12573444, 17170135, 17389595

8. MAR00489, EC 2.3.1.15
   (9E)-tetradecenoyl-CoA + sn-glycerol-3-phosphate -> 1-acylglycerol-3P-9-tetrade + CoA  (cytosol)
   Genes: GPAM or GPAT3 or GPAT4 or GPAT2
   Evidence: PMID 12573444, 17170135, 17389595

9. MAR00490, EC 2.3.1.15
   (7Z)-tetradecenoyl-CoA + sn-glycerol-3-phosphate -> 1-acylglycerol-3P-7-tetrade + CoA  (cytosol)
   Genes: GPAM or GPAT3 or GPAT4 or GPAT2
   Evidence: PMID 12573444, 17170135, 17389595

10. MAR00491, EC 2.3.1.15
   5-tetradecenoyl-CoA + sn-glycerol-3-phosphate -> 1-acylglycerol-3P-5-tetrade + CoA  (cytosol)
   Genes: GPAM or GPAT3 or GPAT4 or GPAT2
   Evidence: PMID 12573444, 17170135, 17389595

11. MAR00492, EC 2.3.1.15
   pentadecanoyl-CoA + sn-glycerol-3-phosphate -> 1-acylglycerol-3P-pentade + CoA  (cytosol)
   Genes: GPAM or GPAT3 or GPAT4 or GPAT2
   Evidence: PMID 12573444, 17170135, 17389595

12. MAR00493, EC 2.3.1.15
   palmitoyl-CoA + sn-glycerol-3-phosphate -> 1-acylglycerol-3P-palm + CoA  (cytosol)
   Genes: GPAM or GPAT3 or GPAT4 or GPAT2
   Evidence: PMID 12573444, 17170135, 17389595

13. MAR00494, EC 2.3.1.15
   palmitoleoyl-CoA + sn-glycerol-3-phosphate -> 1-acylglycerol-3P-palmn + CoA  (cytosol)
   Genes: GPAM or GPAT3 or GPAT4 or GPAT2
   Evidence: PMID 12573444, 17170135, 17389595 Closed in the default model.

14. MAR00495, EC 2.3.1.15
   7-hexadecenoyl-CoA + sn-glycerol-3-phosphate -> 1-acylglycerol-3P-7-hexade + CoA  (cytosol)
   Genes: GPAM or GPAT3 or GPAT4 or GPAT2
   Evidence: PMID 12573444, 17170135, 17389595

15. MAR00496, EC 2.3.1.15
   heptadecanoyl-CoA + sn-glycerol-3-phosphate -> 1-acylglycerol-3P-heptade + CoA  (cytosol)
   Genes: GPAM or GPAT3 or GPAT4 or GPAT2
   Evidence: PMID 12573444, 17170135, 17389595

16. MAR00497, EC 2.3.1.15
   (10Z)-heptadecenoyl-CoA + sn-glycerol-3-phosphate -> 1-acylglycerol-3P-10-heptade + CoA  (cytosol)
   Genes: GPAM or GPAT3 or GPAT4 or GPAT2
   Evidence: PMID 12573444, 17170135, 17389595

17. MAR00498, EC 2.3.1.15
   9-heptadecenoyl-CoA + sn-glycerol-3-phosphate -> 1-acylglycerol-3P-9-heptade + CoA  (cytosol)
   Genes: GPAM or GPAT3 or GPAT4 or GPAT2
   Evidence: PMID 12573444, 17170135, 17389595

18. MAR00499, EC 2.3.1.15
   sn-glycerol-3-phosphate + stearoyl-CoA -> 1-acylglycerol-3P-stea + CoA  (cytosol)
   Genes: GPAM or GPAT3 or GPAT4 or GPAT2
   Evidence: PMID 12573444, 17170135, 17389595

19. MAR00500, EC 2.3.1.15
   (13Z)-octadecenoyl-CoA + sn-glycerol-3-phosphate -> 1-acylglycerol-3P-13-octade + CoA  (cytosol)
   Genes: GPAM or GPAT3 or GPAT4 or GPAT2
   Evidence: PMID 12573444, 17170135, 17389595

20. MAR00501, EC 2.3.1.15
   cis-vaccenoyl-CoA + sn-glycerol-3-phosphate -> 1-acylglycerol-3P-cis-vac + CoA  (cytosol)
   Genes: GPAM or GPAT3 or GPAT4 or GPAT2
   Evidence: PMID 12573444, 17170135, 17389595

21. MAR00502, EC 2.3.1.15
   oleoyl-CoA + sn-glycerol-3-phosphate -> 1-acylglycerol-3P-ol + CoA  (cytosol)
   Genes: GPAM or GPAT3 or GPAT4 or GPAT2
   Evidence: PMID 12573444, 17170135, 17389595

22. MAR00503, EC 2.3.1.15
   (9E)-octadecenoyl-CoA + sn-glycerol-3-phosphate -> 1-acylglycerol-3P-9-octade + CoA  (cytosol)
   Genes: GPAM or GPAT3 or GPAT4 or GPAT2
   Evidence: PMID 12573444, 17170135, 17389595

23. MAR00504, EC 2.3.1.15
   (7Z)-octadecenoyl-CoA + sn-glycerol-3-phosphate -> 1-acylglycerol-3P-7-octade + CoA  (cytosol)
   Genes: GPAM or GPAT3 or GPAT4 or GPAT2
   Evidence: PMID 12573444, 17170135, 17389595

24. MAR00505, EC 2.3.1.15
   (6Z,9Z)-octadecadienoyl-CoA + sn-glycerol-3-phosphate -> 1-acylglycerol-3P-6,9-octa + CoA  (cytosol)
   Genes: GPAM or GPAT3 or GPAT4 or GPAT2
   Evidence: PMID 12573444, 17170135, 17389595

25. MAR00506, EC 2.3.1.15
   nonadecanoyl-CoA + sn-glycerol-3-phosphate -> 1-acylglycerol-3P-nanode + CoA  (cytosol)
   Genes: GPAM or GPAT3 or GPAT4 or GPAT2

26. MAR00507, EC 2.3.1.15
   eicosanoyl-CoA + sn-glycerol-3-phosphate -> 1-acylglycerol-3P-eico + CoA  (cytosol)
   Genes: GPAM or GPAT3 or GPAT4 or GPAT2
   Evidence: PMID 12573444, 17170135, 17389595

27. MAR00508, EC 2.3.1.15
   (13Z)-eicosenoyl-CoA + sn-glycerol-3-phosphate -> 1-acylglycerol-3P-13-eicose + CoA  (cytosol)
   Genes: GPAM or GPAT3 or GPAT4 or GPAT2
   Evidence: PMID 12573444, 17170135, 17389595

28. MAR00509, EC 2.3.1.15
   (11Z)-eicosenoyl-CoA + sn-glycerol-3-phosphate -> 1-acylglycerol-3P-11-eico + CoA  (cytosol)
   Genes: GPAM or GPAT3 or GPAT4 or GPAT2
   Evidence: PMID 12573444, 17170135, 17389595

29. MAR00510, EC 2.3.1.15
   9-eicosenoyl-CoA + sn-glycerol-3-phosphate -> 1-acylglycerol-3P-9-eicose + CoA  (cytosol)
   Genes: GPAM or GPAT3 or GPAT4 or GPAT2
   Evidence: PMID 12573444, 17170135, 17389595

30. MAR00511, EC 2.3.1.15
   (8Z,11Z)-eicosadienoyl-CoA + sn-glycerol-3-phosphate -> 1-acylglycerol-3P-8,11-eico + CoA  (cytosol)
   Genes: GPAM or GPAT3 or GPAT4 or GPAT2
   Evidence: PMID 12573444, 17170135, 17389595

31. MAR00512, EC 2.3.1.15
   (5Z,8Z,11Z)-eicosatrienoyl-CoA + sn-glycerol-3-phosphate -> 1-acylglycerol-3P-5,8,11-eico + CoA  (cytosol)
   Genes: GPAM or GPAT3 or GPAT4 or GPAT2
   Evidence: PMID 12573444, 17170135, 17389595

32. MAR00513, EC 2.3.1.15
   heneicosanoyl-CoA + sn-glycerol-3-phosphate -> 1-acylglycerol-3P-heneico + CoA  (cytosol)
   Genes: GPAM or GPAT3 or GPAT4 or GPAT2

33. MAR00514, EC 2.3.1.15
   docosanoyl-CoA + sn-glycerol-3-phosphate -> 1-acylglycerol-3P-docosa + CoA  (cytosol)
   Genes: GPAM or GPAT3 or GPAT4 or GPAT2
   Evidence: PMID 12573444, 17170135, 17389595

34. MAR00515, EC 2.3.1.15
   (13Z)-docosenoyl-CoA + sn-glycerol-3-phosphate -> 1-acylglycerol-3P-13-docose + CoA  (cytosol)
   Genes: GPAM or GPAT3 or GPAT4 or GPAT2
   Evidence: PMID 12573444, 17170135, 17389595

35. MAR00516, EC 2.3.1.15
   (11Z)-docosenoyl-CoA + sn-glycerol-3-phosphate -> 1-acylglycerol-3P-11-docose + CoA  (cytosol)
   Genes: GPAM or GPAT3 or GPAT4 or GPAT2
   Evidence: PMID 12573444, 17170135, 17389595

36. MAR00517, EC 2.3.1.15
   sn-glycerol-3-phosphate + tricosanoyl-CoA -> 1-acylglycerol-3P-trico + CoA  (cytosol)
   Genes: GPAM or GPAT3 or GPAT4 or GPAT2
   Evidence: PMID 12573444, 17170135, 17389595

37. MAR00518, EC 2.3.1.15
   sn-glycerol-3-phosphate + tetracosanoyl-CoA -> 1-acylglycerol-3P-tetraco + CoA  (cytosol)
   Genes: GPAM or GPAT3 or GPAT4 or GPAT2
   Evidence: PMID 12573444, 17170135, 17389595

38. MAR00519, EC 2.3.1.15
   (15Z)-tetracosenoyl-CoA + sn-glycerol-3-phosphate -> 1-acylglycerol-3P-15-tetra + CoA  (cytosol)
   Genes: GPAM or GPAT3 or GPAT4 or GPAT2
   Evidence: PMID 12573444, 17170135, 17389595

39. MAR00520, EC 2.3.1.15
   hexacosanoyl-CoA + sn-glycerol-3-phosphate -> 1-acylglycerol-3P-hexacosa + CoA  (cytosol)
   Genes: GPAM or GPAT3 or GPAT4 or GPAT2
   Evidence: PMID 12573444, 17170135, 17389595

40. MAR00521, EC 2.3.1.15
   hexacosenoyl-CoA + sn-glycerol-3-phosphate -> 1-acylglycerol-3P-hexecose + CoA  (cytosol)
   Genes: GPAM or GPAT3 or GPAT4 or GPAT2
   Evidence: PMID 12573444, 17170135, 17389595

41. MAR00522, EC 2.3.1.15
   linolenoyl-CoA + sn-glycerol-3-phosphate -> 1-acylglycerol-3P-linolen + CoA  (cytosol)
   Genes: GPAM or GPAT3 or GPAT4 or GPAT2
   Evidence: PMID 12573444, 17170135, 17389595

42. MAR00523, EC 2.3.1.15
   (6Z,9Z,12Z,15Z)-octadecatetraenoyl-CoA + sn-glycerol-3-phosphate -> 1-acylglycerol-3P-6,9,12,15-octa + CoA  (cytosol)
   Genes: GPAM or GPAT3 or GPAT4 or GPAT2
   Evidence: PMID 12573444, 17170135, 17389595

43. MAR00524, EC 2.3.1.15
   (8Z,11Z,14Z,17Z)-eicosatetraenoyl-CoA + sn-glycerol-3-phosphate -> 1-acylglycerol-3P-8,11,14,17-eico + CoA  (cytosol)
   Genes: GPAM or GPAT3 or GPAT4 or GPAT2
   Evidence: PMID 12573444, 17170135, 17389595

44. MAR00525, EC 2.3.1.15
   (5Z,8Z,11Z,14Z,17Z)-eicosapentaenoyl-CoA + sn-glycerol-3-phosphate -> 1-acylglycerol-3P-5,8,11,14,17-eico + CoA  (cytosol)
   Genes: GPAM or GPAT3 or GPAT4 or GPAT2
   Evidence: PMID 12573444, 17170135, 17389595

45. MAR00526, EC 2.3.1.15
   (7Z,10Z,13Z,16Z,19Z)-docosapentaenoyl-CoA + sn-glycerol-3-phosphate -> 1-acylglycerol-3P-7,10,13,16,19-docosa + CoA  (cytosol)
   Genes: GPAM or GPAT3 or GPAT4 or GPAT2
   Evidence: PMID 12573444, 17170135, 17389595

46. MAR00527, EC 2.3.1.15
   (9Z,12Z,15Z,18Z,21Z)-tetracosapentaenoyl-CoA + sn-glycerol-3-phosphate -> 1-acylglycerol-3P-9,12,15,18,21-tetra + CoA  (cytosol)
   Genes: GPAM or GPAT3 or GPAT4 or GPAT2
   Evidence: PMID 12573444, 17170135, 17389595

47. MAR00528, EC 2.3.1.15
   (6Z,9Z,12Z,15Z,18Z,21Z)-tetracosahexaenoyl-CoA + sn-glycerol-3-phosphate -> 1-acylglycerol-3P-6,9,12,15,18,21-tetra + CoA  (cytosol)
   Genes: GPAM or GPAT3 or GPAT4 or GPAT2
   Evidence: PMID 12573444, 17170135, 17389595

48. MAR00529, EC 2.3.1.15
   (4Z,7Z,10Z,13Z,16Z,19Z)-docosahexaenoyl-CoA + sn-glycerol-3-phosphate -> 1-acylglycerol-3P-4,7,10,13,16,19-doco + CoA  (cytosol)
   Genes: GPAM or GPAT3 or GPAT4 or GPAT2
   Evidence: PMID 12573444, 17170135, 17389595

49. MAR00530, EC 2.3.1.15
   (11Z,14Z,17Z)-eicosatrienoyl-CoA + sn-glycerol-3-phosphate -> 1-acylglycerol-3P-11,14,17-eico + CoA  (cytosol)
   Genes: GPAM or GPAT3 or GPAT4 or GPAT2
   Evidence: PMID 12573444, 17170135, 17389595

50. MAR00531, EC 2.3.1.15
   13,16,19-docosatrienoyl-CoA + sn-glycerol-3-phosphate -> 1-acylglycerol-3P-13,16,19-doco + CoA  (cytosol)
   Genes: GPAM or GPAT3 or GPAT4 or GPAT2
   Evidence: PMID 12573444, 17170135, 17389595

51. MAR00532, EC 2.3.1.15
   10,13,16,19-docosatetraenoyl-CoA + sn-glycerol-3-phosphate -> 1-acylglycerol-3P-10,13,16,19-doco + CoA  (cytosol)
   Genes: GPAM or GPAT3 or GPAT4 or GPAT2
   Evidence: PMID 12573444, 17170135, 17389595

52. MAR00533, EC 2.3.1.15
   12,15,18,21-tetracosatetraenoyl-CoA + sn-glycerol-3-phosphate -> 1-acylglycerol-3P-12,15,18,21-tetra + CoA  (cytosol)
   Genes: GPAM or GPAT3 or GPAT4 or GPAT2
   Evidence: PMID 12573444, 17170135, 17389595

53. MAR00534, EC 2.3.1.15
   linoleoyl-CoA + sn-glycerol-3-phosphate -> 1-acylglycerol-3P-lin + CoA  (cytosol)
   Genes: GPAM or GPAT3 or GPAT4 or GPAT2
   Evidence: PMID 12573444, 17170135, 17389595

54. MAR00535, EC 2.3.1.15
   gamma-linolenoyl-CoA + sn-glycerol-3-phosphate -> 1-acylglycerol-3P-gamma-lin + CoA  (cytosol)
   Genes: GPAM or GPAT3 or GPAT4 or GPAT2
   Evidence: PMID 12573444, 17170135, 17389595

55. MAR00536, EC 2.3.1.15
   dihomo-gamma-linolenoyl-CoA + sn-glycerol-3-phosphate -> 1-acylglycerol-3P-dihomo-gamma + CoA  (cytosol)
   Genes: GPAM or GPAT3 or GPAT4 or GPAT2
   Evidence: PMID 12573444, 17170135, 17389595

56. MAR00537, EC 2.3.1.15
   arachidonyl-CoA + sn-glycerol-3-phosphate -> 1-acylglycerol-3P-arach + CoA  (cytosol)
   Genes: GPAM or GPAT3 or GPAT4 or GPAT2
   Evidence: PMID 12573444, 17170135, 17389595

57. MAR00538, EC 2.3.1.15
   (7Z,10Z,13Z,16Z)-docosatetraenoyl-CoA + sn-glycerol-3-phosphate -> 1-acylglycerol-3P-7,10,13,16-docosa + CoA  (cytosol)
   Genes: GPAM or GPAT3 or GPAT4 or GPAT2
   Evidence: PMID 12573444, 17170135, 17389595

58. MAR00539, EC 2.3.1.15
   (9Z,12Z,15Z,18Z)-tetracosatetraenoyl-CoA + sn-glycerol-3-phosphate -> 1-acylglycerol-3P-9,12,15,18-tetraco + CoA  (cytosol)
   Genes: GPAM or GPAT3 or GPAT4 or GPAT2
   Evidence: PMID 12573444, 17170135, 17389595

59. MAR00540, EC 2.3.1.15
   (6Z,9Z,12Z,15Z,18Z)-tetracosapentaenoyl-CoA + sn-glycerol-3-phosphate -> 1-acylglycerol-3P-6,9,12,15,18-tetraco + CoA  (cytosol)
   Genes: GPAM or GPAT3 or GPAT4 or GPAT2
   Evidence: PMID 12573444, 17170135, 17389595

60. MAR00541, EC 2.3.1.15
   (4Z,7Z,10Z,13Z,16Z)-docosapentaenoyl-CoA + sn-glycerol-3-phosphate -> 1-acylglycerol-3P-4,7,10,13,16-docosa + CoA  (cytosol)
   Genes: GPAM or GPAT3 or GPAT4 or GPAT2
   Evidence: PMID 12573444, 17170135, 17389595

61. MAR00542, EC 2.3.1.15
   (11Z,14Z)-eicosadienoyl-CoA + sn-glycerol-3-phosphate -> 1-acylglycerol-3P-11,14-eicosa + CoA  (cytosol)
   Genes: GPAM or GPAT3 or GPAT4 or GPAT2
   Evidence: PMID 12573444, 17170135, 17389595

62. MAR00543, EC 2.3.1.15
   (13Z,16Z)-docosadienoyl-CoA + sn-glycerol-3-phosphate -> 1-acylglycerol-3P-13,16-docosa + CoA  (cytosol)
   Genes: GPAM or GPAT3 or GPAT4 or GPAT2
   Evidence: PMID 12573444, 17170135, 17389595

63. MAR00544, EC 2.3.1.15
   10,13,16-docosatrienoyl-CoA + sn-glycerol-3-phosphate -> 1-acylglycerol-3P-10,13,16-docosa + CoA  (cytosol)
   Genes: GPAM or GPAT3 or GPAT4 or GPAT2
   Evidence: PMID 12573444, 17170135, 17389595

64. MAR00673, EC 2.7.1.94
   1-acylglycerol-LD-TG1 pool + ATP -> ADP + H+ + 1-acylglycerol-3P pool  (cytosol)
   Genes: AGK

65. MAR00588, EC 2.3.1.51
   1-acylglycerol-3P pool + acyl-CoA pool -> CoA + phosphatidate-LD-TAG pool  (cytosol)
   Genes: ABHD5 or AGPAT4 or MBOAT2 or AGPAT5 or AGPAT3 or AGPAT2 or MBOAT1 or LCLAT1 or AGPAT1
   Evidence: PMID 16620771 Closed in the default model.

66. MAR00596, EC 3.1.3.4
   H2O + phosphatidate-LD-TAG pool -> 1,2-diacylglycerol-LD-TAG pool + Pi  (cytosol)
   Genes: PLPP1 or LPIN2 or PLPPR2 or PLPPR4 or PLPPR3 or LPIN3 or LPIN1 or PLPP2 or PLPP5 or PLPP3 or PLPP4
   Evidence: PMID 15258914, 8403799 Closed in the default model.

67. MAR00674, EC 2.7.1.94
   1-acylglycerol-LD-PC pool + ATP -> ADP + H+ + 1-acylglycerol-3P pool  (cytosol)
   Genes: AGK

68. MAR00675, EC 2.7.1.94
   1-acylglycerol-LD-PE pool + ATP -> ADP + H+ + 1-acylglycerol-3P pool  (cytosol)
   Genes: AGK

69. MAR00676, EC 2.7.1.94
   1-acylglycerol-LD-PS pool + ATP -> ADP + H+ + 1-acylglycerol-3P pool  (cytosol)
   Genes: AGK

70. MAR00677, EC 2.7.1.94
   1-acylglycerol-LD-PI pool + ATP -> ADP + H+ + 1-acylglycerol-3P pool  (cytosol)
   Genes: AGK

71. MAR00678, EC 2.7.1.94
   1-acylglycerol-LD-SM pool + ATP -> ADP + H+ + 1-acylglycerol-3P pool  (cytosol)
   Genes: AGK

72. MAR04296, EC 4.2.3.2
   ethanolamine-phosphate + H2O -> acetaldehyde + H+ + NH3 + Pi  (cytosol)
   Genes: ETNPPL
   Evidence: PMID 5498429 Closed in the default model.

73. MAR04390, EC 3.1.3.1
   DHAP + H2O -> glycerone + Pi  (extracellular)
   Genes: ALPL or ALPP or ALPG or ALPI
   Evidence: PMID 1730777, 3042787 Closed in the default model.

74. MAR05254, EC 3.1.1.4
   H2O + PC-LD pool -> 2-lysolecithin pool + H+ + fatty acid pool  (lysosome)
   Genes: PLA2G10 or PLA2G3 or PLA2G4C or PLA2G4A or PLA2G2D or PLA2G12A or PLA2G5 or PLA2G12B or PLA2G2F or PLA2G4D or PLB1 or PLA2G4F or JMJD7-PLA2G4B or PLA2G1B or PLAAT3 or PLA2G6 or PLA2G2C or PLA2G4E or PLA2G2A or PLA2G2E or PLA2G4B
   Evidence: PMID 11275266, 14744027, 7356635 Closed in the default model.

Subsystem: Glycerolipid metabolism